A KEGG organism pathway
Organism: Saltatorellus ferox Poly30
Projected from a reference pathway through KEGG orthologs, so not all of it need apply to this organism.
Only part of this genome's gene assignments is listed here.

## Reactions
- Fumarate <=> (S)-Malate. (S)-Malate <=> Fumarate + H2O (R01082, EC 4.2.1.2). Catalysed by fumarate hydratase, class II: fumC (Poly30_26190).
- Succinate <=> Succinyl-CoA. ATP + Succinate + CoA <=> ADP + Orthophosphate + Succinyl-CoA (R00405, EC 6.2.1.5). Catalysed by succinyl-CoA synthetase alpha subunit: sucD (Poly30_26340).
- Acetate => Acetyl-CoA. ATP + Acetate + CoA <=> AMP + Diphosphate + Acetyl-CoA (R00235, EC 6.2.1.1). Catalysed by acetyl-CoA synthetase: acsA (Poly30_48430).
- L-Serine => Ammonia + Pyruvate. L-Serine <=> Pyruvate + Ammonia (R00220, EC 4.3.1.19). Catalysed by threonine dehydratase: ilvA (Poly30_27540).

Name of this pathway: Carbon metabolism - Saltatorellus ferox Poly30
KEGG pathway sfeo01200
Class: Pathway map

Carbon metabolism is the most basic aspect of life. This map presents an overall view of central carbon metabolism, where the number of carbons is shown for each compound denoted by a circle, excluding a cofactor (CoA, CoM, THF, or THMPT) that is replaced by an asterisk. The map contains carbon utilization pathways of glycolysis (map00010), pentose phosphate pathway (map00030), and citrate cycle (map00020), and six known carbon fixation pathways (map00710 and map00720) as well as some pathways of methane metabolism (map00680). The six carbon fixation pathways are: (1) reductive pentose phosphate cycle (Calvin cycle) in plants and cyanobacteria that perform oxygenic photosynthesis, (2) reductive citrate cycle in photosynthetic green sulfur bacteria and some chemolithoautotrophs, (3) 3-hydroxypropionate bi-cycle in photosynthetic green nonsulfur bacteria, two variants of 4-hydroxybutyrate pathways in Crenarchaeota called (4) hydroxypropionate-hydroxybutyrate cycle and (5) dicarboxylate-hydroxybutyrate cycle, and (6) reductive acetyl-CoA pathway in methanogenic bacteria.
